One carbon pool by folate in Firmicutes bacterium CAG:110
Subsystem of 1263000.0 (lanl/friendlyNets), a genome-scale metabolic model of Firmicutes bacterium CAG:110. It holds 9 reactions and 7 genes.
The model file names no subsystems; reactions are grouped by the subsystem or pathway that their identifiers have in BiGG, VMH, KEGG or MetaCyc, so a group may be only a fragment of its pathway.

1. 5-methyltetrahydrofolate:NADP+ oxidoreductase, EC 1.5.1.20
   NADP + 5-Methyltetrahydrofolate <-> NADPH + 5-10-Methylenetetrahydrofolate + H+  (cytosol)
   Genes: CCX92387.1

2. 5,10-methylenetetrahydrofolate:NADP+ oxidoreductase, EC 1.5.1.5
   NADP + 5-10-Methylenetetrahydrofolate <-> 5-10-Methenyltetrahydrofolate + NADPH  (cytosol)
   Genes: CCX93232.1

3. 5,10-Methenyltetrahydrofolate 5-hydrolase(decyclizing), EC 3.5.4.9
   H2O + 5-10-Methenyltetrahydrofolate <-> 10-Formyltetrahydrofolate + H+  (cytosol)
   Genes: CCX93232.1

4. 5-Formiminotetrahydrofolate ammonia-lyase (cyclizing), EC 4.3.1.4
   NH3 + 5-10-Methenyltetrahydrofolate -> 5-Formiminotetrahydrofolate + 2 H+  (cytosol)
   Genes: CCX93234.1

5. rxn03005, EC 2.1.2.2
   N-Formyl-GAR + 2 H+ + Tetrahydrofolate <-> GAR + H2O + 5-10-Methenyltetrahydrofolate  (cytosol)
   Genes: CCX90097.1

6. 5-Formyltetrahydrofolate cyclo-ligase (ADP-forming), EC 6.3.3.2
   5-Formyltetrahydrofolate + ATP -> ADP + Phosphate + 5-10-Methenyltetrahydrofolate  (cytosol)
   Genes: CCX93484.1

7. Formate:tetrahydrofolate ligase (ADP-forming), EC 6.3.4.3
   Tetrahydrofolate + ATP + Formate -> ADP + Phosphate + 10-Formyltetrahydrofolate  (cytosol)
   Genes: CCX93237.1

8. 5,6,7,8-Tetrahydrofolate:NADP+ oxidoreductase, EC 1.5.1.3
   NADP + Tetrahydrofolate <-> NADPH + H+ + Dihydrofolate  (cytosol)
   Genes: CCX93403.1

9. Dihydrofolate:NADP+ oxidoreductase, EC 1.5.1.3
   Dihydrofolate + NADP <-> Folate + NADPH + H+  (cytosol)
   Genes: CCX93403.1